Nitrogen metabolism in Pyrococcus sp. (strain NA2)
Subsystem of Path2Models BMID000000140533, a genome-scale metabolic model of Pyrococcus sp. (strain NA2). It holds 7 reactions and 6 genes.
The model assigns no subsystems; reactions are grouped by the KEGG pathway of their KEGG reaction, so a group may be only a fragment of its pathway. Arrows are two-way because the pipeline did not curate directions.

1. L-Glutamate:ammonia ligase (ADP-forming), EC 6.3.1.2
   H(+) + L-glutamine zwitterion + ADP + phosphate <-> NH4(+) + ATP + L-glutamate  (intracellular)
   Genes: glnA

2. L-Glutamate:NADP+ oxidoreductase (transaminating), EC 1.4.1.13
   H(+) + 2-oxoglutarate + L-glutamine zwitterion + NADPH <-> NADP(+) + 2 L-glutamate  (intracellular)
   Genes: gltA or gltA or gdhA or PNA2_RS07165 or asnB

3. L-glutamate:NAD+ oxidoreductase (transaminating), EC 1.4.1.14
   H(+) + NADH(2-) + 2-oxoglutarate + L-glutamine zwitterion <-> NAD(+) + 2 L-glutamate  (intracellular)
   Genes: gltA or gltA or gdhA or PNA2_RS07165 or asnB

4. L-glutamate:NAD+ oxidoreductase (deaminating), EC 1.4.1.2, 1.4.1.3, 1.4.1.4
   H2O + NAD(+) + L-glutamate <-> H(+) + NADH(2-) + NH4(+) + 2-oxoglutarate  (intracellular)
   Genes: gdhA or gltA or PNA2_RS07165 or gltA

5. L-Glutamate:NADP+ oxidoreductase (deaminating), EC 1.4.1.13, 1.4.1.2, 1.4.1.3, 1.4.1.4
   H2O + NADP(+) + L-glutamate <-> H(+) + NH4(+) + 2-oxoglutarate + NADPH  (intracellular)
   Genes: gdhA or gltA or PNA2_RS07165 or gltA

6. Carbon-dioxide:ammonia ligase (ADP-forming,carbamate-phosphorylating), EC 6.3.4.16
   3 H(+) + carbamoyl phosphate(2-) + 2 ADP + phosphate <-> CO(2) + NH4(+) + H2O + 2 ATP  (intracellular)
   Genes: arcC

7. ATP:carbamate phosphotransferase, EC 2.7.2.2, 6.3.4.16
   ATP + carbamate <-> carbamoyl phosphate(2-) + ADP  (intracellular)
   Genes: arcC